Vitamin B6 metabolism in [Eubacterium] sp. CAG:251 / [Clostridium] sp. A254.MGS-251 (metagenomic species pangenome msp_0277)
Subsystem of Gut microbiome atlas model msp_0277, a genome-scale metabolic model of [Eubacterium] sp. CAG:251 / [Clostridium] sp. A254.MGS-251 (metagenomic species pangenome msp_0277). It holds 7 reactions.
The model file names no subsystems; reactions are grouped by the subsystem or pathway that their identifiers have in BiGG, VMH, KEGG or MetaCyc, so a group may be only a fragment of its pathway.

1. ATP:pyridoxal 5'-phosphotransferase (rxn00124), EC 2.7.1.35
   ATP + Pyridoxal → ADP + Pyridoxal phosphate  (cytosol)

2. ATP:pyridoxal 5'-phosphotransferase (rxn01396), EC 2.7.1.35
   ATP + Pyridoxol → ADP + Pyridoxine phosphate  (cytosol)

3. ATP:pyridoxal 5'-phosphotransferase (rxn01807), EC 2.7.1.35
   ATP + PM → ADP + Pyridoxamine phosphate  (cytosol)

4. O-Phospho-4-hydroxy-L-threonine:2-oxoglutarate aminotransferase (rxn03445), EC 2.6.1.52
   2-Oxoglutarate + 4-(Phosphonooxy)-threonine ⇌ L-Glutamate + 2-Oxo-3-hydroxy-4-phosphobutanoate  (cytosol)

5. O-Phospho-4-hydroxy-L-threonine phospho-lyase (adding water) (rxn03446), EC 4.2.3.1
   H2O + 4-(Phosphonooxy)-threonine → Phosphate + H+ + 4-Hydroxy-L-threonine  (cytosol)

6. NAD-dependent threonine 4-phosphate dehydrogenase (rxn03951), EC 1.1.1.262
   NAD + 4-(Phosphonooxy)-threonine ⇌ NADH + H+ + 2-Amino-3-oxo-4-phosphonooxybutyrate  (cytosol)

7. rxn05116
   H+ + 2-Amino-3-oxo-4-phosphonooxybutyrate → CO2 + 3-Amino-2-oxopropyl phosphate  (cytosol)